One subsystem of AGORA2 Lachnospira nov ERR1022391, a genome-scale metabolic model of Lachnospira nov ERR1022391, version 2.01: 108 reactions and 63 genes.
Reactions are grouped by the subsystem they have in other AGORA2 strains.

1. Acetaldehyde Reversible Transport
   Acetaldehyde [extracellular] <-> Acetaldehyde [cytoplasm]
   MetaNetX MNXR95212

2. N-Acetyl-D-glucosamine transport via PEP:Pyr PTS, EC 2.7.1.69
   N-acetyl-D-glucosamine [extracellular] + Phosphoenolpyruvate [cytoplasm] -> N-acetyl-D-glucosamine 6-phosphate(2-) [cytoplasm] + Pyruvate [cytoplasm]
   Genes: ERR1022391.contigs.RAST.CDS.1111 and unknown gene and ERR1022391.contigs.RAST.CDS.1111 and (ERR1022391.contigs.RAST.CDS.1369 or ERR1022391.contigs.RAST.CDS.1107 or ERR1022391.contigs.RAST.CDS.2417)
   MetaNetX MNXR81468

3. acetate transporter
   Acetate [extracellular] <-> Acetate [cytoplasm]

4. Adenosylcobalamin transport via ABC system
   Adenosylcobalamin [extracellular] + ATP [cytoplasm] + Water [cytoplasm] -> Adenosylcobalamin [cytoplasm] + ADP [cytoplasm] + proton [cytoplasm] + hydrogenphosphate [cytoplasm]
   Genes: ERR1022391.contigs.RAST.CDS.432 and (ERR1022391.contigs.RAST.CDS.433 or ERR1022391.contigs.RAST.CDS.599) and ERR1022391.contigs.RAST.CDS.431
   MetaNetX MNXR79875

5. L-alanyl-L-aspartate transport via ABC system
   L-alanyl-L-aspartate [extracellular] + ATP [cytoplasm] + Water [cytoplasm] -> ADP [cytoplasm] + L-alanyl-L-aspartate [cytoplasm] + proton [cytoplasm] + hydrogenphosphate [cytoplasm]
   Genes: ERR1022391.contigs.RAST.CDS.519
   MetaNetX MNXR66728

6. L-alanyl-L-glutamine transport via ABC system
   L-alanyl-L-glutamine [extracellular] + ATP [cytoplasm] + Water [cytoplasm] -> ADP [cytoplasm] + L-alanyl-L-glutamine [cytoplasm] + proton [cytoplasm] + hydrogenphosphate [cytoplasm]
   Genes: ERR1022391.contigs.RAST.CDS.519
   MetaNetX MNXR66733

7. L-alanyl-L-glutamate transport via ABC system
   L-alanyl-L-glutamate [extracellular] + ATP [cytoplasm] + Water [cytoplasm] -> ADP [cytoplasm] + L-alanyl-L-glutamate [cytoplasm] + proton [cytoplasm] + hydrogenphosphate [cytoplasm]
   Genes: ERR1022391.contigs.RAST.CDS.519
   MetaNetX MNXR27782

8. L-alanylglycine transport via ABC system
   L-alanylglycine [extracellular] + ATP [cytoplasm] + Water [cytoplasm] -> ADP [cytoplasm] + L-alanylglycine [cytoplasm] + proton [cytoplasm] + hydrogenphosphate [cytoplasm]
   Genes: ERR1022391.contigs.RAST.CDS.519
   MetaNetX MNXR66734

9. L-alanyl-L-histidine transport via ABC system
   L-alanyl-L-histidine [extracellular] + ATP [cytoplasm] + Water [cytoplasm] -> ADP [cytoplasm] + L-alanyl-L-histidine [cytoplasm] + proton [cytoplasm] + hydrogenphosphate [cytoplasm]
   Genes: ERR1022391.contigs.RAST.CDS.519
   MetaNetX MNXR66735

10. L-alanyl-L-leucine transport via ABC system
   L-alanyl-L-leucine [extracellular] + ATP [cytoplasm] + Water [cytoplasm] -> ADP [cytoplasm] + L-alanyl-L-leucine [cytoplasm] + proton [cytoplasm] + hydrogenphosphate [cytoplasm]
   Genes: ERR1022391.contigs.RAST.CDS.519
   MetaNetX MNXR66736

11. L-alanyl-L-threonine transport via ABC system
   L-alanyl-L-threonine [extracellular] + ATP [cytoplasm] + Water [cytoplasm] -> ADP [cytoplasm] + L-alanyl-L-threonine [cytoplasm] + proton [cytoplasm] + hydrogenphosphate [cytoplasm]
   Genes: ERR1022391.contigs.RAST.CDS.519
   MetaNetX MNXR79909

12. L-Alanine Reversible Transport via Proton Symport
   L-alanine [extracellular] + proton [extracellular] <-> L-alanine [cytoplasm] + proton [cytoplasm]
   MetaNetX MNXR95704

13. arbutin transport via PEP:Pyr PTS
   Arbutin [extracellular] + Phosphoenolpyruvate [cytoplasm] -> Arbutin 6-phosphate [cytoplasm] + Pyruvate [cytoplasm]
   Genes: unknown genes and (ERR1022391.contigs.RAST.CDS.1107 or ERR1022391.contigs.RAST.CDS.2417 or ERR1022391.contigs.RAST.CDS.1369) and unknown genes
   MetaNetX MNXR27756

14. L-arabinose transport via ABC system, EC 3.6.3.17
   L-arabinose [extracellular] + ATP [cytoplasm] + Water [cytoplasm] -> ADP [cytoplasm] + L-arabinose [cytoplasm] + proton [cytoplasm] + hydrogenphosphate [cytoplasm]
   Genes: ERR1022391.contigs.RAST.CDS.1812
   MetaNetX MNXR774

15. arsenobetaine transport in via proton symport
   Arsenobetaine [extracellular] + proton [extracellular] <-> Arsenobetaine [cytoplasm] + proton [cytoplasm]
   Genes: ERR1022391.contigs.RAST.CDS.1307
   MetaNetX MNXR79899

16. L-asparagine reversible transport via proton symport
   L-asparagine [extracellular] + proton [extracellular] <-> L-asparagine [cytoplasm] + proton [cytoplasm]
   MetaNetX MNXR849

17. Biotin transport via ABC system
   ATP [cytoplasm] + Biotin [extracellular] + Water [cytoplasm] -> ADP [cytoplasm] + Biotin [cytoplasm] + proton [cytoplasm] + hydrogenphosphate [cytoplasm]
   Genes: ERR1022391.contigs.RAST.CDS.2271 or ERR1022391.contigs.RAST.CDS.2143
   MetaNetX MNXR27598

18. Calcium transport via proton antiport, irreversible
   calcium(2+) [extracellular] + proton [cytoplasm] -> calcium(2+) [cytoplasm] + proton [extracellular]
   MetaNetX MNXR1036

19. Cob(1)alamin transport via ABC system, EC 3.6.3.33
   ATP [cytoplasm] + Cob(I)alamin [extracellular] + Water [cytoplasm] -> ADP [cytoplasm] + Cob(I)alamin [cytoplasm] + proton [cytoplasm] + hydrogenphosphate [cytoplasm]
   Genes: ERR1022391.contigs.RAST.CDS.432 and unknown gene and ERR1022391.contigs.RAST.CDS.431 and (ERR1022391.contigs.RAST.CDS.433 or ERR1022391.contigs.RAST.CDS.599)
   MetaNetX MNXR81871

20. Cob(II)alamin transport via ABC system
   ATP [cytoplasm] + Cob(II)alamin [extracellular] + Water [cytoplasm] -> ADP [cytoplasm] + Cob(II)alamin [cytoplasm] + proton [cytoplasm] + hydrogenphosphate [cytoplasm]
   Genes: (ERR1022391.contigs.RAST.CDS.599 or ERR1022391.contigs.RAST.CDS.433) and ERR1022391.contigs.RAST.CDS.431 and ERR1022391.contigs.RAST.CDS.432
   MetaNetX MNXR79901

21. cadmium transport out via ABC system, EC 3.6.3.3, 3.6.3.46
   ATP [cytoplasm] + Cadmium [cytoplasm] + Water [cytoplasm] -> ADP [cytoplasm] + Cadmium [extracellular] + proton [cytoplasm] + hydrogenphosphate [cytoplasm]
   Genes: ERR1022391.contigs.RAST.CDS.1638 or ERR1022391.contigs.RAST.CDS.3083 or ERR1022391.contigs.RAST.CDS.3113
   MetaNetX MNXR19981

22. L-cysteinylglycine transport via ABC system
   ATP [cytoplasm] + L-cysteinylglycine [extracellular] + Water [cytoplasm] -> ADP [cytoplasm] + L-cysteinylglycine [cytoplasm] + proton [cytoplasm] + hydrogenphosphate [cytoplasm]
   Genes: ERR1022391.contigs.RAST.CDS.519
   MetaNetX MNXR1130

23. CO2 Transporter via Diffusion
   Carbon dioxide [extracellular] <-> Carbon dioxide [cytoplasm]
   MetaNetX MNXR96810

24. cobalt transport in/out via permease (no H+)
   Co2+ [cytoplasm] <-> Co2+ [extracellular]
   Genes: ERR1022391.contigs.RAST.CDS.677
   MetaNetX MNXR82021

25. chromate transport out via proton antiport
   chromate [cytoplasm] + proton [extracellular] <-> chromate [extracellular] + proton [cytoplasm]
   Genes: ERR1022391.contigs.RAST.CDS.1618 or ERR1022391.contigs.RAST.CDS.1619
   MetaNetX MNXR79905

26. M-diaminopimelic acid ABC transport
   meso-2,6-Diaminoheptanedioate [extracellular] + ATP [cytoplasm] + Water [cytoplasm] -> meso-2,6-Diaminoheptanedioate [cytoplasm] + ADP [cytoplasm] + proton [cytoplasm] + hydrogenphosphate [cytoplasm]
   MetaNetX MNXR1433

27. D-Lactate Transport via Proton Symport
   proton [extracellular] + D-lactate [extracellular] <-> proton [cytoplasm] + D-lactate [cytoplasm]
   MetaNetX MNXR97838

28. ethanol reversible transport via proton symport
   Ethanol [extracellular] + proton [extracellular] <-> Ethanol [cytoplasm] + proton [cytoplasm]

29. iron (II) transport via ABC system
   ATP [cytoplasm] + Fe2+ [extracellular] + Water [cytoplasm] -> ADP [cytoplasm] + Fe2+ [cytoplasm] + proton [cytoplasm] + hydrogenphosphate [cytoplasm]
   Genes: ERR1022391.contigs.RAST.CDS.1642 or ERR1022391.contigs.RAST.CDS.1202
   MetaNetX MNXR2211

30. iron (III) transport via ABC system, EC 3.6.3.30
   ATP [cytoplasm] + Fe3+ [extracellular] + Water [cytoplasm] -> ADP [cytoplasm] + Fe3+ [cytoplasm] + proton [cytoplasm] + hydrogenphosphate [cytoplasm]
   MetaNetX MNXR2227

31. Folate Transport via Proton Symport
   Folate [extracellular] + proton [extracellular] <-> Folate [cytoplasm] + proton [cytoplasm]
   MetaNetX MNXR99612

32. formate transport in via proton symport
   Formate [extracellular] + proton [extracellular] <-> Formate [cytoplasm] + proton [cytoplasm]
   Genes: ERR1022391.contigs.RAST.CDS.580
   MetaNetX MNXR2278

33. D-fructose transport via PEP:Pyr PTS
   D-Fructose [extracellular] + Phosphoenolpyruvate [cytoplasm] -> D-Fructose 1-phosphate [cytoplasm] + Pyruvate [cytoplasm]
   Genes: unknown gene and ERR1022391.contigs.RAST.CDS.1371 and ERR1022391.contigs.RAST.CDS.1371 and ERR1022391.contigs.RAST.CDS.1371 and (ERR1022391.contigs.RAST.CDS.2417 or ERR1022391.contigs.RAST.CDS.1107 or ERR1022391.contigs.RAST.CDS.1369)
   MetaNetX MNXR82881

34. fumarate reversible transport via symport
   Fumarate [extracellular] + proton [extracellular] <-> Fumarate [cytoplasm] + proton [cytoplasm]
   Genes: ERR1022391.contigs.RAST.CDS.471 or ERR1022391.contigs.RAST.CDS.2431
   MetaNetX MNXR2345

35. Galactitol transport via PEP:Pyr PTS
   galactitol [extracellular] + Phosphoenolpyruvate [cytoplasm] -> Galactitol 1-phosphate [cytoplasm] + Pyruvate [cytoplasm]
   Genes: unknown gene and (ERR1022391.contigs.RAST.CDS.1369 or ERR1022391.contigs.RAST.CDS.2417 or ERR1022391.contigs.RAST.CDS.1107) and unknown genes
   MetaNetX MNXR2532

36. D-glucosamine transport via PEP:Pyr PTS
   D-Glucosamine [extracellular] + Phosphoenolpyruvate [cytoplasm] -> D-Glucosamine 6-phosphate [cytoplasm] + Pyruvate [cytoplasm]
   Genes: unknown gene and (ERR1022391.contigs.RAST.CDS.1369 or ERR1022391.contigs.RAST.CDS.1107 or ERR1022391.contigs.RAST.CDS.2417)
   MetaNetX MNXR2545

37. D-glucose transport via ABC system, EC 3.6.3.17
   ATP [cytoplasm] + D-glucose [extracellular] + Water [cytoplasm] -> ADP [cytoplasm] + D-glucose [cytoplasm] + proton [cytoplasm] + hydrogenphosphate [cytoplasm]
   Genes: ERR1022391.contigs.RAST.CDS.1812
   MetaNetX MNXR93922

38. D-glucose transport via PEP:Pyr PTS
   D-glucose [extracellular] + Phosphoenolpyruvate [cytoplasm] -> D-Glucose 6-phosphate [cytoplasm] + Pyruvate [cytoplasm]
   Genes: unknown genes and ERR1022391.contigs.RAST.CDS.1110) or unknown genes and ERR1022391.contigs.RAST.CDS.1110 and (ERR1022391.contigs.RAST.CDS.1369 or ERR1022391.contigs.RAST.CDS.2417 or ERR1022391.contigs.RAST.CDS.1107))
   MetaNetX MNXR93928

39. L-glutamine transport via ABC system, EC 3.6.3.21
   ATP [cytoplasm] + L-glutamine [extracellular] + Water [cytoplasm] -> ADP [cytoplasm] + L-glutamine [cytoplasm] + proton [cytoplasm] + hydrogenphosphate [cytoplasm]
   Genes: ERR1022391.contigs.RAST.CDS.1706 and unknown gene and ERR1022391.contigs.RAST.CDS.1705
   MetaNetX MNXR2704

40. L-glutamate transport via proton symport, reversible
   L-glutamate [extracellular] + proton [extracellular] <-> L-glutamate [cytoplasm] + proton [cytoplasm]
   Genes: ERR1022391.contigs.RAST.CDS.1765
   MetaNetX MNXR31615

41. Glycyl-L-asparagine transport via ABC system
   ATP [cytoplasm] + Glycyl-L-asparagine [extracellular] + Water [cytoplasm] -> ADP [cytoplasm] + Glycyl-L-asparagine [cytoplasm] + proton [cytoplasm] + hydrogenphosphate [cytoplasm]
   Genes: ERR1022391.contigs.RAST.CDS.519
   MetaNetX MNXR66738

42. Glycyl-L-aspartate transport via ABC system
   ATP [cytoplasm] + Glycyl-L-aspartate [extracellular] + Water [cytoplasm] -> ADP [cytoplasm] + Glycyl-L-aspartate [cytoplasm] + proton [cytoplasm] + hydrogenphosphate [cytoplasm]
   Genes: ERR1022391.contigs.RAST.CDS.519
   MetaNetX MNXR66732

43. Glycine betaine transport via proton symport, reversible
   glycine betaine [extracellular] + proton [extracellular] <-> glycine betaine [cytoplasm] + proton [cytoplasm]
   Genes: ERR1022391.contigs.RAST.CDS.1307
   MetaNetX MNXR2745

44. Gly-Cys ABC transporter
   ATP [cytoplasm] + Gly-Cys [extracellular] + Water [cytoplasm] -> ADP [cytoplasm] + Gly-Cys [cytoplasm] + proton [cytoplasm] + hydrogenphosphate [cytoplasm]
   Genes: ERR1022391.contigs.RAST.CDS.519
   MetaNetX MNXR29608

45. Glycyl-L-glutamine transport via ABC system
   ATP [cytoplasm] + Glycyl-L-glutamine [extracellular] + Water [cytoplasm] -> ADP [cytoplasm] + Glycyl-L-glutamine [cytoplasm] + proton [cytoplasm] + hydrogenphosphate [cytoplasm]
   Genes: ERR1022391.contigs.RAST.CDS.519
   MetaNetX MNXR66739

46. Glycyl-L-glutamate transport via ABC system
   ATP [cytoplasm] + Glycyl-L-glutamate [extracellular] + Water [cytoplasm] -> ADP [cytoplasm] + Glycyl-L-glutamate [cytoplasm] + proton [cytoplasm] + hydrogenphosphate [cytoplasm]
   Genes: ERR1022391.contigs.RAST.CDS.519
   MetaNetX MNXR66729

47. Transport of Glycylleucine by the Apical Pept1 Amino Acid Transporters
   Glycylleucine [extracellular] + proton [extracellular] -> Glycylleucine [cytoplasm] + proton [cytoplasm]
   Genes: ERR1022391.contigs.RAST.CDS.519
   MetaNetX MNXR100350

48. Glycyl-L-methionine transport via ABC system
   ATP [cytoplasm] + Glycyl-L-methionine [extracellular] + Water [cytoplasm] -> ADP [cytoplasm] + Glycyl-L-methionine [cytoplasm] + proton [cytoplasm] + hydrogenphosphate [cytoplasm]
   Genes: ERR1022391.contigs.RAST.CDS.519
   MetaNetX MNXR66730

49. Glycyl-L-phenylalanine transport via ABC system
   ATP [cytoplasm] + Glycylphenylalanine [extracellular] + Water [cytoplasm] -> ADP [cytoplasm] + Glycylphenylalanine [cytoplasm] + proton [cytoplasm] + hydrogenphosphate [cytoplasm]
   Genes: ERR1022391.contigs.RAST.CDS.519
   MetaNetX MNXR29610

50. Glycyl-L-proline transport via ABC system
   ATP [cytoplasm] + Glycylproline [extracellular] + Water [cytoplasm] -> ADP [cytoplasm] + Glycylproline [cytoplasm] + proton [cytoplasm] + hydrogenphosphate [cytoplasm]
   Genes: ERR1022391.contigs.RAST.CDS.519
   MetaNetX MNXR27780

51. Glycyl-L-tyrosine transport via ABC system
   ATP [cytoplasm] + Glycyl-L-tyrosine [extracellular] + Water [cytoplasm] -> ADP [cytoplasm] + Glycyl-L-tyrosine [cytoplasm] + proton [cytoplasm] + hydrogenphosphate [cytoplasm]
   Genes: ERR1022391.contigs.RAST.CDS.519
   MetaNetX MNXR29611

52. H2O Transport via Diffusion
   Water [extracellular] <-> Water [cytoplasm]
   MetaNetX MNXR98641

53. hydrogen transport
   Hydrogen [cytoplasm] <-> Hydrogen [extracellular]
   MetaNetX MNXR69200

54. Heme transport via ABC system, EC 3.6.3.41
   ATP [cytoplasm] + Water [cytoplasm] + Protoheme [extracellular] -> ADP [cytoplasm] + proton [cytoplasm] + Protoheme [cytoplasm] + hydrogenphosphate [cytoplasm]
   MetaNetX MNXR76153

55. Mercury (Hg+2) ABC transporter
   ATP [cytoplasm] + Water [cytoplasm] + Hg2+ [cytoplasm] -> ADP [cytoplasm] + proton [cytoplasm] + Hg2+ [extracellular] + hydrogenphosphate [cytoplasm]
   Genes: ERR1022391.contigs.RAST.CDS.1638 or ERR1022391.contigs.RAST.CDS.3113 or ERR1022391.contigs.RAST.CDS.3083
   MetaNetX MNXR2956

56. L-histidine reversible transport via proton symport
   proton [extracellular] + L-histidine [extracellular] <-> proton [cytoplasm] + L-histidine [cytoplasm]
   MetaNetX MNXR2972

57. Hypoxanthine Transport
   Hypoxanthine [extracellular] <-> Hypoxanthine [cytoplasm]
   Genes: ERR1022391.contigs.RAST.CDS.2938
   MetaNetX MNXR100749

58. L-leucine reversible transport via proton symport
   proton [extracellular] + L-leucine [extracellular] <-> proton [cytoplasm] + L-leucine [cytoplasm]
   MetaNetX MNXR3223

59. L-Lactate Reversible Transport via Proton Symport
   proton [extracellular] + L-lactate [extracellular] <-> proton [cytoplasm] + L-lactate [cytoplasm]
   MetaNetX MNXR101277

60. maltohexaose transport via ABC system
   ATP [cytoplasm] + Water [cytoplasm] + Maltohexaose [extracellular] -> ADP [cytoplasm] + proton [cytoplasm] + Maltohexaose [cytoplasm] + hydrogenphosphate [cytoplasm]
   Genes: ERR1022391.contigs.RAST.CDS.1715 or ERR1022391.contigs.RAST.CDS.1714 or ERR1022391.contigs.RAST.CDS.1716
   MetaNetX MNXR55687

61. Maltotriose transport via ABC system, EC 3.6.3
   ATP [cytoplasm] + Water [cytoplasm] + maltotriose [extracellular] -> ADP [cytoplasm] + proton [cytoplasm] + maltotriose [cytoplasm] + hydrogenphosphate [cytoplasm]
   Genes: ERR1022391.contigs.RAST.CDS.1714 and ERR1022391.contigs.RAST.CDS.1715 and unknown gene and ERR1022391.contigs.RAST.CDS.1716
   MetaNetX MNXR55689

62. maltose transport via ABC system, EC 3.6.3.19
   ATP [cytoplasm] + Water [cytoplasm] + Maltose [extracellular] -> ADP [cytoplasm] + proton [cytoplasm] + Maltose [cytoplasm] + hydrogenphosphate [cytoplasm]
   Genes: ERR1022391.contigs.RAST.CDS.1812 or (ERR1022391.contigs.RAST.CDS.1714 and ERR1022391.contigs.RAST.CDS.1715 and ERR1022391.contigs.RAST.CDS.1716)
   MetaNetX MNXR3403

63. maltose transport via PEP:Pyr PTS
   Maltose [extracellular] + Phosphoenolpyruvate [cytoplasm] -> Maltose 6-phosphate [cytoplasm] + Pyruvate [cytoplasm]
   Genes: (ERR1022391.contigs.RAST.CDS.1107 or ERR1022391.contigs.RAST.CDS.2417 or ERR1022391.contigs.RAST.CDS.1369) and unknown genes
   MetaNetX MNXR3404

64. D-mannose transport via PEP:Pyr PTS
   D-Mannose [extracellular] + Phosphoenolpyruvate [cytoplasm] -> D-Mannose 6-phosphate [cytoplasm] + Pyruvate [cytoplasm]
   Genes: unknown genes and (ERR1022391.contigs.RAST.CDS.1107 or ERR1022391.contigs.RAST.CDS.2417 or ERR1022391.contigs.RAST.CDS.1369) and unknown genes
   MetaNetX MNXR3429

65. Melibiose transport in via symport, reversible
   proton [extracellular] + Melibiose [extracellular] <-> proton [cytoplasm] + Melibiose [cytoplasm]
   Genes: ERR1022391.contigs.RAST.CDS.1445
   MetaNetX MNXR3479

66. L-methionyl-L-alanine transport via ABC system
   ATP [cytoplasm] + Water [cytoplasm] + L-methionyl-L-alanine [extracellular] -> ADP [cytoplasm] + proton [cytoplasm] + L-methionyl-L-alanine [cytoplasm] + hydrogenphosphate [cytoplasm]
   Genes: ERR1022391.contigs.RAST.CDS.519
   MetaNetX MNXR79907

67. L-methionine reversible transport via proton symport
   proton [extracellular] + L-methionine [extracellular] <-> proton [cytoplasm] + L-methionine [cytoplasm]

68. Menaquinone secretion (menaquinone 7)
   Menaquinone 7 [extracellular] -> Menaquinone 7 [cytoplasm]
   MetaNetX MNXR80882

69. mannitol transport via PEP:Pyr PTS
   D-Mannitol [extracellular] + Phosphoenolpyruvate [cytoplasm] -> D-Mannitol 1-phosphate [cytoplasm] + Pyruvate [cytoplasm]
   Genes: unknown genes and (ERR1022391.contigs.RAST.CDS.1369 or ERR1022391.contigs.RAST.CDS.1107 or ERR1022391.contigs.RAST.CDS.2417) and unknown genes
   MetaNetX MNXR38088

70. manganese transport in via proton symport
   proton [extracellular] + Mn2+ [extracellular] -> proton [cytoplasm] + Mn2+ [cytoplasm]
   MetaNetX MNXR69476

71. Sodium Proton Antiporter (H:Na Is 1:1)
   proton [extracellular] + Sodium [cytoplasm] <-> proton [cytoplasm] + Sodium [extracellular]
   Genes: ERR1022391.contigs.RAST.CDS.1377 or (unknown gene and ERR1022391.contigs.RAST.CDS.1377)
   MetaNetX MNXR101803

72. Transport of Ammonium ion, EC 3.2.1.18
   Ammonium [extracellular] <-> Ammonium [cytoplasm]
   MetaNetX MNXR82602

73. nitrate transport via ABC system
   ATP [cytoplasm] + Water [cytoplasm] + Nitrate [extracellular] -> ADP [cytoplasm] + proton [cytoplasm] + Nitrate [cytoplasm] + hydrogenphosphate [cytoplasm]
   Genes: ERR1022391.contigs.RAST.CDS.3061
   MetaNetX MNXR19979

74. O2 transport in via diffusion
   O2 [extracellular] -> O2 [cytoplasm]

75. Octadecanoate transport via proton symport
   proton [extracellular] + octadecanoate (n-C18:0) [extracellular] -> proton [cytoplasm] + octadecanoate (n-C18:0) [cytoplasm]
   MetaNetX MNXR3943

76. Lead (Pb+2) ABC transporter
   ATP [cytoplasm] + Water [cytoplasm] + Lead [cytoplasm] -> ADP [cytoplasm] + proton [cytoplasm] + Lead [extracellular] + hydrogenphosphate [cytoplasm]
   Genes: ERR1022391.contigs.RAST.CDS.1638 or ERR1022391.contigs.RAST.CDS.3113 or ERR1022391.contigs.RAST.CDS.3083
   MetaNetX MNXR94339

77. L-phenylalanine reversible transport via proton symport
   proton [extracellular] + L-phenylalanine [extracellular] <-> proton [cytoplasm] + L-phenylalanine [cytoplasm]
   MetaNetX MNXR29122

78. phosphate transport via ABC system, EC 3.6.3.27
   ATP [cytoplasm] + Water [cytoplasm] + hydrogenphosphate [extracellular] -> ADP [cytoplasm] + proton [cytoplasm] + 2 hydrogenphosphate [cytoplasm]
   Genes: ERR1022391.contigs.RAST.CDS.181 and ERR1022391.contigs.RAST.CDS.182 and ERR1022391.contigs.RAST.CDS.183 and ERR1022391.contigs.RAST.CDS.180
   MetaNetX MNXR4293

79. PIt7ir
   3 Sodium [extracellular] + hydrogenphosphate [extracellular] -> 3 Sodium [cytoplasm] + hydrogenphosphate [cytoplasm]
   Genes: ERR1022391.contigs.RAST.CDS.2295 or ERR1022391.contigs.RAST.CDS.733

80. Pantothenate sodium symporter
   Sodium [extracellular] + (R)-Pantothenate [extracellular] -> Sodium [cytoplasm] + (R)-Pantothenate [cytoplasm]
   MetaNetX MNXR103054

81. proline transporter
   Sodium [extracellular] + L-proline [extracellular] <-> Sodium [cytoplasm] + L-proline [cytoplasm]
   Genes: ERR1022391.contigs.RAST.CDS.245 or ERR1022391.contigs.RAST.CDS.2244
   MetaNetX MNXR4455

82. Putrescine-ABC transport, EC 3.6.3.31
   ATP [cytoplasm] + Water [cytoplasm] + Putrescine [extracellular] -> ADP [cytoplasm] + proton [cytoplasm] + hydrogenphosphate [cytoplasm] + Putrescine [cytoplasm]
   Genes: ERR1022391.contigs.RAST.CDS.1415 and ERR1022391.contigs.RAST.CDS.1414 and ERR1022391.contigs.RAST.CDS.1416 and unknown genes and ERR1022391.contigs.RAST.CDS.1413 and unknown gene
   MetaNetX MNXR29076

83. riboflavin transport in via proton symport reversible
   proton [extracellular] + Riboflavin [extracellular] <-> proton [cytoplasm] + Riboflavin [cytoplasm]
   Genes: ERR1022391.contigs.RAST.CDS.1373 or ERR1022391.contigs.RAST.CDS.1877
   MetaNetX MNXR4624

84. salicin transport via PEP:Pyr PTS
   Phosphoenolpyruvate [cytoplasm] + Salicin [extracellular] -> Pyruvate [cytoplasm] + Salicin 6-phosphate [cytoplasm]
   Genes: (ERR1022391.contigs.RAST.CDS.1369 or ERR1022391.contigs.RAST.CDS.2417 or ERR1022391.contigs.RAST.CDS.1107) and unknown genes
   MetaNetX MNXR55898

85. D sorbitol transport via PEPPyr PTS
   Phosphoenolpyruvate [cytoplasm] + D-glucitol [extracellular] -> Pyruvate [cytoplasm] + D-Sorbitol 6-phosphate [cytoplasm]
   Genes: unknown genes and (ERR1022391.contigs.RAST.CDS.1369 or ERR1022391.contigs.RAST.CDS.2417 or ERR1022391.contigs.RAST.CDS.1107) and unknown genes
   MetaNetX MNXR4785

86. sulfate transport in via proton symport
   proton [extracellular] + sulfate [extracellular] <-> proton [cytoplasm] + sulfate [cytoplasm]
   Genes: ERR1022391.contigs.RAST.CDS.251
   MetaNetX MNXR4870

87. spermidine transport via ABC system, EC 3.6.3.31
   ATP [cytoplasm] + Water [cytoplasm] + Spermidine [extracellular] -> ADP [cytoplasm] + proton [cytoplasm] + hydrogenphosphate [cytoplasm] + Spermidine [cytoplasm]
   Genes: unknown gene and ERR1022391.contigs.RAST.CDS.1413 and unknown gene and ERR1022391.contigs.RAST.CDS.1415 and ERR1022391.contigs.RAST.CDS.1416 and ERR1022391.contigs.RAST.CDS.1414 and unknown gene
   MetaNetX MNXR29075

88. succinate transport via proton symport
   proton [extracellular] + Succinate [extracellular] <-> proton [cytoplasm] + Succinate [cytoplasm]
   MetaNetX MNXR4949

89. sucrose transport via PEP:Pyr PTS, EC 2.7.1.69
   Phosphoenolpyruvate [cytoplasm] + Sucrose [extracellular] -> Pyruvate [cytoplasm] + Sucrose 6-phosphate [cytoplasm]
   Genes: unknown genes and (ERR1022391.contigs.RAST.CDS.1369 or ERR1022391.contigs.RAST.CDS.1107 or ERR1022391.contigs.RAST.CDS.2417) and unknown gene
   MetaNetX MNXR4963

90. sulfate transport via ABC system, EC 3.6.3.25
   ATP [cytoplasm] + Water [cytoplasm] + sulfate [extracellular] -> ADP [cytoplasm] + proton [cytoplasm] + hydrogenphosphate [cytoplasm] + sulfate [cytoplasm]
   Genes: ERR1022391.contigs.RAST.CDS.881 and ERR1022391.contigs.RAST.CDS.875 and ERR1022391.contigs.RAST.CDS.883 and ERR1022391.contigs.RAST.CDS.882
   MetaNetX MNXR4968

91. taurine transport via ABC system, EC 3.6.3.36
   ATP [cytoplasm] + Water [cytoplasm] + Taurine [extracellular] -> ADP [cytoplasm] + proton [cytoplasm] + hydrogenphosphate [cytoplasm] + Taurine [cytoplasm]
   Genes: ERR1022391.contigs.RAST.CDS.3061
   MetaNetX MNXR4988

92. Thymidine Transport in via Proton Symport Reversible
   proton [extracellular] + Thymidine [extracellular] <-> proton [cytoplasm] + Thymidine [cytoplasm]
   MetaNetX MNXR5042

93. thiamine transport via ABC system
   ATP [cytoplasm] + Water [cytoplasm] + Thiamin [extracellular] -> ADP [cytoplasm] + proton [cytoplasm] + hydrogenphosphate [cytoplasm] + Thiamin [cytoplasm]
   MetaNetX MNXR5051

94. trehalose transport via PEP:Pyr PTS, EC 2.7.1.69
   Phosphoenolpyruvate [cytoplasm] + Trehalose [extracellular] -> Pyruvate [cytoplasm] + alpha,alpha-Trehalose 6-phosphate [cytoplasm]
   Genes: unknown genes and (ERR1022391.contigs.RAST.CDS.1107 or ERR1022391.contigs.RAST.CDS.2417 or ERR1022391.contigs.RAST.CDS.1369)
   MetaNetX MNXR5126

95. thiosulfate transport via ABC system, EC 3.6.3.25
   ATP [cytoplasm] + Water [cytoplasm] + thiosulfate(2-) [extracellular] -> ADP [cytoplasm] + proton [cytoplasm] + hydrogenphosphate [cytoplasm] + thiosulfate(2-) [cytoplasm]
   Genes: ERR1022391.contigs.RAST.CDS.875 or ERR1022391.contigs.RAST.CDS.883
   MetaNetX MNXR5156

96. L-tyrosine reversible transport via proton symport
   proton [extracellular] + L-tyrosine [extracellular] <-> proton [cytoplasm] + L-tyrosine [cytoplasm]
   MetaNetX MNXR5180

97. uracil transport in via proton symport reversible
   proton [extracellular] + uracil [extracellular] <-> proton [cytoplasm] + uracil [cytoplasm]
   Genes: ERR1022391.contigs.RAST.CDS.2397
   MetaNetX MNXR5294

98. D-Xylose Reversible Transport
   aldehydo-D-xylose [extracellular] <-> aldehydo-D-xylose [cytoplasm]
   Genes: ERR1022391.contigs.RAST.CDS.1319
   MetaNetX MNXR105270

99. Major Facilitator (Mfs) Tcdb:2.A.18.6.3
   L-glutamate [extracellular] + Sodium [extracellular] -> L-glutamate [cytoplasm] + Sodium [cytoplasm]
   Genes: ERR1022391.contigs.RAST.CDS.1180 or ERR1022391.contigs.RAST.CDS.1765

100. Y+Lat2 Utilized Transport
   L-arginine [extracellular] + Ornithine [cytoplasm] <-> L-arginine [cytoplasm] + Ornithine [extracellular]
   Genes: ERR1022391.contigs.RAST.CDS.1287
   MetaNetX MNXR30738

101. Major Facilitator(MFS) TCDB:2.A.1.14.6
   Chloride [extracellular] <-> Chloride [cytoplasm]
   MetaNetX MNXR1218

102. Copper transport via ABC system, EC 3.6.3.4
   ATP [cytoplasm] + Cu2+ [extracellular] + Water [cytoplasm] -> ADP [cytoplasm] + Cu2+ [cytoplasm] + proton [cytoplasm] + hydrogenphosphate [cytoplasm]
   Genes: ERR1022391.contigs.RAST.CDS.1638 or ERR1022391.contigs.RAST.CDS.3113 or ERR1022391.contigs.RAST.CDS.3083
   MetaNetX MNXR19990

103. Copper export via ATPase, EC 3.6.3, 3.6.3.4
   ATP [cytoplasm] + Cu2+ [cytoplasm] + Water [cytoplasm] -> ADP [cytoplasm] + Cu2+ [extracellular] + proton [cytoplasm] + hydrogenphosphate [cytoplasm]
   Genes: ERR1022391.contigs.RAST.CDS.1638 or ERR1022391.contigs.RAST.CDS.3113 or ERR1022391.contigs.RAST.CDS.3083
   MetaNetX MNXR19990

104. potassium transport via uniport reversible (facilitated diffusion)
   potassium [extracellular] <-> potassium [cytoplasm]
   MetaNetX MNXR3189

105. potassium proton antiporter irreversible
   proton [extracellular] + potassium [cytoplasm] -> proton [cytoplasm] + potassium [extracellular]
   Genes: ERR1022391.contigs.RAST.CDS.412 or ERR1022391.contigs.RAST.CDS.681 or ERR1022391.contigs.RAST.CDS.682 or ERR1022391.contigs.RAST.CDS.411

106. Zinc transport out via antiport
   proton [extracellular] + potassium [extracellular] + Zinc [cytoplasm] <-> proton [cytoplasm] + potassium [cytoplasm] + Zinc [extracellular]
   MetaNetX MNXR27629

107. magnesium transport via ABC system, EC 3.6.3.2
   ATP [cytoplasm] + Water [cytoplasm] + magnesium [extracellular] -> ADP [cytoplasm] + proton [cytoplasm] + magnesium [cytoplasm] + hydrogenphosphate [cytoplasm]
   MetaNetX MNXR3513

108. magnesium transport in/out via permease (no H+)
   magnesium [cytoplasm] <-> magnesium [extracellular]
   Genes: ERR1022391.contigs.RAST.CDS.677
   MetaNetX MNXR3516

Genes: ERR1022391.contigs.RAST.CDS.1111, ERR1022391.contigs.RAST.CDS.1369, ERR1022391.contigs.RAST.CDS.1107, ERR1022391.contigs.RAST.CDS.2417, ERR1022391.contigs.RAST.CDS.432, ERR1022391.contigs.RAST.CDS.433, ERR1022391.contigs.RAST.CDS.599, ERR1022391.contigs.RAST.CDS.431, ERR1022391.contigs.RAST.CDS.519, ERR1022391.contigs.RAST.CDS.1812, ERR1022391.contigs.RAST.CDS.1307, ERR1022391.contigs.RAST.CDS.2271, ERR1022391.contigs.RAST.CDS.2143, ERR1022391.contigs.RAST.CDS.1638, ERR1022391.contigs.RAST.CDS.3083, ERR1022391.contigs.RAST.CDS.3113, ERR1022391.contigs.RAST.CDS.677, ERR1022391.contigs.RAST.CDS.1618, ERR1022391.contigs.RAST.CDS.1619, ERR1022391.contigs.RAST.CDS.1642, ERR1022391.contigs.RAST.CDS.1202, ERR1022391.contigs.RAST.CDS.580, ERR1022391.contigs.RAST.CDS.1371, ERR1022391.contigs.RAST.CDS.471, ERR1022391.contigs.RAST.CDS.2431, ERR1022391.contigs.RAST.CDS.1110, ERR1022391.contigs.RAST.CDS.1706, ERR1022391.contigs.RAST.CDS.1705, ERR1022391.contigs.RAST.CDS.1765, ERR1022391.contigs.RAST.CDS.2938, ERR1022391.contigs.RAST.CDS.412, ERR1022391.contigs.RAST.CDS.681, ERR1022391.contigs.RAST.CDS.682, ERR1022391.contigs.RAST.CDS.411, ERR1022391.contigs.RAST.CDS.1715, ERR1022391.contigs.RAST.CDS.1714, ERR1022391.contigs.RAST.CDS.1716, ERR1022391.contigs.RAST.CDS.1445, ERR1022391.contigs.RAST.CDS.1377, ERR1022391.contigs.RAST.CDS.3061, ERR1022391.contigs.RAST.CDS.181, ERR1022391.contigs.RAST.CDS.182, ERR1022391.contigs.RAST.CDS.183, ERR1022391.contigs.RAST.CDS.180, ERR1022391.contigs.RAST.CDS.2295, ERR1022391.contigs.RAST.CDS.733, ERR1022391.contigs.RAST.CDS.245, ERR1022391.contigs.RAST.CDS.2244, ERR1022391.contigs.RAST.CDS.1415, ERR1022391.contigs.RAST.CDS.1414, ERR1022391.contigs.RAST.CDS.1416, ERR1022391.contigs.RAST.CDS.1413, ERR1022391.contigs.RAST.CDS.1373, ERR1022391.contigs.RAST.CDS.1877, ERR1022391.contigs.RAST.CDS.251, ERR1022391.contigs.RAST.CDS.881, ERR1022391.contigs.RAST.CDS.875, ERR1022391.contigs.RAST.CDS.883, ERR1022391.contigs.RAST.CDS.882, ERR1022391.contigs.RAST.CDS.2397, ERR1022391.contigs.RAST.CDS.1319, ERR1022391.contigs.RAST.CDS.1180, ERR1022391.contigs.RAST.CDS.1287

Subsystem: Transport, extracellular